Cardiolipin Biosynthesis CL(i-12:0/i-18:0/i-22:0/a-17:0) (SMP0053291, PW054199)

Organism: Homo sapiens
Category: Disease

Reactions
1. NADH + Dihydroxyacetone phosphate + Hydrogen Ion => NAD + Glycerol 3-phosphate; catalyst: Glycerol-3-phosphate dehydrogenase [NAD(+)], cytoplasmic (GPD1)
2. Isododecanoyl-CoA + Glycerol 3-phosphate => Coenzyme A + LPA(i-12:0/0:0); catalyst: Glycerol-3-phosphate acyltransferase 1, mitochondrial (GPAM)
3. LPA(i-12:0/0:0) + Isooctadecanoyl-CoA => Coenzyme A + PA(i-12:0/i-18:0); catalyst: 1-acyl-sn-glycerol-3-phosphate acyltransferase epsilon (AGPAT5)
4. Cytidine triphosphate + PA(i-12:0/i-18:0) => CDP-DG(i-12:0/i-18:0) + Pyrophosphate; catalyst: Phosphatidate cytidylyltransferase 2 (CDS2); EC 2.7.7.41
5. CDP-DG(i-12:0/i-18:0) + Glycerol 3-phosphate => Cytidine monophosphate + PGP(i-12:0/i-18:0); catalyst: CDP-diacylglycerol--glycerol-3-phosphate 3-phosphatidyltransferase, mitochondrial (PGS1); EC 2.7.8.5
6. Water + PGP(i-12:0/i-18:0) => PG(i-12:0/i-18:0) + Phosphate; catalyst: Phosphatidylglycerophosphatase and protein-tyrosine phosphatase 1 (PTPMT1)
7. CDP-DG(i-22:0/a-17:0) + PG(i-12:0/i-18:0) => Cytidine monophosphate + CL(i-12:0/i-18:0/i-22:0/a-17:0); catalyst: Cardiolipin synthase (CRLS1)

Linked pathways
Glycolysis via Dihydroxyacetone phosphate

Proteins
Phosphatidate cytidylyltransferase 2 (CDS2, O95674); Cardiolipin synthase (CRLS1, Q9UJA2); CDP-diacylglycerol--glycerol-3-phosphate 3-phosphatidyltransferase, mitochondrial (PGS1, Q32NB8); Glycerol-3-phosphate acyltransferase 1, mitochondrial (GPAM, Q9HCL2); Glycerol-3-phosphate dehydrogenase [NAD(+)], cytoplasmic (GPD1, P21695); Phosphatidylglycerophosphatase and protein-tyrosine phosphatase 1 (PTPMT1, Q8WUK0); 1-acyl-sn-glycerol-3-phosphate acyltransferase epsilon (AGPAT5, Q9NUQ2)

Metabolites
CDP-DG(i-12:0/i-18:0); CDP-DG(i-22:0/a-17:0); CL(i-12:0/i-18:0/i-22:0/a-17:0); Coenzyme A; Cytidine monophosphate; Cytidine triphosphate; Dihydroxyacetone phosphate; Glycerol 3-phosphate; Hydrogen Ion; Isododecanoyl-CoA; Isooctadecanoyl-CoA; LPA(i-12:0/0:0); NAD; NADH; PA(i-12:0/i-18:0); PG(i-12:0/i-18:0); PGP(i-12:0/i-18:0); Phosphate; Pyrophosphate; Water

Description
Cardiolipin (CL) is an important component of the inner mitochondrial membrane where it constitutes about 20% of the total lipid composition. It is essential for the optimal function of numerous enzymes that are involved in mitochondrial energy metabolism. (Wikipedia) Cardiolipin biosynthesis occurs mainly in the mitochondria, but there also exists an alternative synthesis route for CDP-diacylglycerol that takes place in the endoplasmic reticulum. This second route may supplement this pathway. All membrane-localized enzymes are coloured dark green in the image. First, dihydroxyacetone phosphate (or glycerone phosphate) from glycolysis is used by the cytosolic enzyme glycerol-3-phosphate dehydrogenase [NAD(+)] to synthesize sn-glycerol 3-phosphate. Second, the mitochondrial outer membrane enzyme glycerol-3-phosphate acyltransferase esterifies an acyl-group to the sn-1 position of sn-glycerol 3-phosphate to form 1-acyl-sn-glycerol 3-phosphate (lysophosphatidic acid or LPA). Third, the enzyme 1-acyl-sn-glycerol-3-phosphate acyltransferase converts LPA into phosphatidic acid (PA or 1,2-diacyl-sn-glycerol 3-phosphate) by esterifying an acyl-group to the sn-2 position of the glycerol backbone. PA is then transferred to the inner mitochondrial membrane to continue cardiolipin synthesis. Fourth, magnesium-dependent phosphatidate cytidylyltransferase catalyzes the conversion of PA into CDP-diacylglycerol. Fifth, CDP-diacylglycerol--glycerol-3-phosphate 3-phosphatidyltransferase synthesizes phosphatidylglycerophosphate (PGP). Sixth, phosphatidylglycerophosphatase and protein-tyrosine phosphatase dephosphorylates PGP to form phosphatidylglycerol (PG). Last, cardiolipin synthase catalyzes the synthesis of cardiolipin by transferring a phosphatidyl group from a second CDP-diacylglycerol to PG. It requires a divalent metal cation cofactor. Newly synthesized cardiolipins undergo remodeling, a process carried out by the enzyme tafazzin. A mutated tafazzin gene disrupts this post-synthetic remodeling and causes Barth syndrome (BTHS), an X-linked human disease (PMID: 16973164). BTHS patients seem to lack acyl specificity and consequently, many potential cardiolipin species can exist (PMID: 16226238).

References
PMID 16678169, PMID 21173190, PMID 22409430, PMID 18238778, PMID 16460752, PMID 24549054, PMID 7772607, PMID 14702039, PMID 17974005